Transport [c, e] in Saccharomyces cerevisiae S288C (part 1 of 2)
Subsystem of The Consensus Genome-Scale Metabolic Model of Yeast (hongzhonglu/digital_cell_course), a genome-scale metabolic model of Saccharomyces cerevisiae S288C. It holds 226 reactions and 92 genes.

1. ATPase, cytosolic (r_0227), EC 3.6.1.5, 3.6.3.6
   ATP [cytoplasm] + H2O [cytoplasm] -> ADP [cytoplasm] + H+ [extracellular] + phosphate [cytoplasm]
   Genes: (PMP1 [YCR024C-A] and PMP2 [YEL017C-A] and PMA1 [YGL008C]) or (PMP1 [YCR024C-A] and PMP2 [YEL017C-A] and PMA2 [YPL036W]) or YND1 [YER005W]
   Evidence: PMID 10409709

2. (R)-mevalonate transport (r_1096)
   (R)-mevalonate [extracellular] <-> (R)-mevalonate [cytoplasm]
   Genes: AQR1 [YNL065W] or JEN1 [YKL217W]
   Evidence: PMID 15215118

3. (R,R)-butanediol transport (r_1097)
   (R,R)-2,3-butanediol [cytoplasm] <-> (R,R)-2,3-butanediol [extracellular]
   Evidence: PMID 10938079

4. 2-methylbutyl transport (r_1098)
   2-methylbutyl acetate [cytoplasm] -> 2-methylbutyl acetate [extracellular]
   Evidence: PMID 10653746

5. 5-formyltetrahydrofolic acid transport (r_1103)
   5-formyltetrahydrofolic acid [extracellular] <-> 5-formyltetrahydrofolic acid [cytoplasm]
   Evidence: PMID 8573145

6. acetic ester transport (r_1107)
   ethyl acetate [cytoplasm] -> ethyl acetate [extracellular]
   Evidence: PMID 10653746

7. adenine transport (r_1108)
   adenine [extracellular] + H+ [extracellular] -> adenine [cytoplasm] + H+ [cytoplasm]
   Genes: FCY2 [YER056C] or FCY21 [YER060W] or FCY22 [YER060W-A]

8. ammonia transport (r_1115)
   ammonium [extracellular] <-> ammonium [cytoplasm]
   Genes: ATO3 [YDR384C] or MEP1 [YGR121C] or MEP2 [YNL142W] or MEP3 [YPR138C]
   Evidence: PMID 12966084

9. choline transport (r_1125)
   choline [extracellular] + H+ [extracellular] -> choline [cytoplasm] + H+ [cytoplasm]
   Genes: HNM1 [YGL077C]

10. cytosine transport (r_1133)
   cytosine [extracellular] + H+ [extracellular] -> cytosine [cytoplasm] + H+ [cytoplasm]
   Genes: FCY2 [YER056C] or FCY21 [YER060W] or FCY22 [YER060W-A] or TPN1 [YGL186C]

11. D-fructose transport (r_1134)
   D-fructose [extracellular] -> D-fructose [cytoplasm]
   Genes: HXT15 [YDL245C] or HXT7 [YDR342C] or HXT6 [YDR343C] or HXT3 [YDR345C] or HXT13 [YEL069C] or HXT10 [YFL011W] or HXT4 [YHR092C] or HXT1 [YHR094C] or HXT5 [YHR096C] or HXT8 [YJL214W] or HXT9 [YJL219W] or HXT16 [YJR158W] or HXT2 [YMR011W] or HXT17 [YNR072W] or HXT11 [YOL156W]
   Note: equation curated (Issue #332)

12. D-mannose transport (r_1139)
   D-mannose [extracellular] + H+ [extracellular] -> D-mannose [cytoplasm] + H+ [cytoplasm]
   Genes: HXT15 [YDL245C] or HXT7 [YDR342C] or HXT1 [YHR094C] or HXT6 [YDR343C] or HXT3 [YDR345C] or HXT13 [YEL069C] or HXT10 [YFL011W] or HXT5 [YHR096C] or HXT8 [YJL214W] or HXT9 [YJL219W] or HXT16 [YJR158W] or HXT17 [YNR072W] or HXT11 [YOL156W]

13. episterol transport (r_1146)
   episterol [extracellular] <-> episterol [cytoplasm]
   Genes: PDR11 [YIL013C] or AUS1 [YOR011W]
   Evidence: PMID 12077145

14. ergosterol transport (r_1147)
   ergosterol [extracellular] <-> ergosterol [cytoplasm]
   Genes: PDR11 [YIL013C] or AUS1 [YOR011W]
   Evidence: PMID 12077145

15. ethanolamine transport (r_1149)
   ethanolamine [extracellular] <-> ethanolamine [cytoplasm]
   Genes: HNM1 [YGL077C]
   Evidence: PMID 15201274

16. fecosterol transport (r_1161)
   fecosterol [extracellular] <-> fecosterol [cytoplasm]
   Genes: PDR11 [YIL013C] or AUS1 [YOR011W]
   Evidence: PMID 12077145

17. folic acid transport (r_1164)
   folate [extracellular] <-> folate [cytoplasm]
   Evidence: PMID 15215118

18. glucose transport (r_1166)
   D-glucose [extracellular] -> D-glucose [cytoplasm]
   Genes: HXT15 [YDL245C] or MPH2 [YDL247W] or HXT7 [YDR342C] or HXT6 [YDR343C] or HXT3 [YDR345C] or STL1 [YDR536W] or HXT13 [YEL069C] or HXT10 [YFL011W] or HXT4 [YHR092C] or HXT1 [YHR094C] or HXT5 [YHR096C] or HXT8 [YJL214W] or HXT9 [YJL219W] or HXT16 [YJR158W] or MPH3 [YJR160C] or GAL2 [YLR081W] or HXT2 [YMR011W] or HXT17 [YNR072W] or HXT11 [YOL156W] or CIN10 [YDR387C]
   Evidence: PMID 10618490

19. glutathione transport (r_1167)
   glutathione [extracellular] -> glutathione [cytoplasm]
   Genes: OPT1 [YJL212C]
   Evidence: PMID 10788431

20. glycerol transport via channel (r_1172)
   glycerol [cytoplasm] -> glycerol [extracellular]
   Genes: AQY3 [YFL054C] or FPS1 [YLL043W]

21. glycine transport (r_1173)
   H+ [extracellular] + L-glycine [extracellular] <-> H+ [cytoplasm] + L-glycine [cytoplasm]
   Genes: AGP1 [YCL025C] or GAP1 [YKR039W] or TAT2 [YOL020W] or PUT4 [YOR348C] or DIP5 [YPL265W]
   Evidence: PMID 9573211

22. guanine transport (r_1176)
   guanine [extracellular] + H+ [extracellular] <-> guanine [cytoplasm] + H+ [cytoplasm]
   Genes: FCY2 [YER056C] or FCY21 [YER060W] or FCY22 [YER060W-A]

23. inositol transport (r_1177)
   H+ [extracellular] + myo-inositol [extracellular] -> H+ [cytoplasm] + myo-inositol [cytoplasm]
   Genes: ITR1 [YDR497C] or ITR2 [YOL103W]

24. iron (II) transport (r_1178)
   iron(2+) [extracellular] -> iron(2+) [cytoplasm]
   Genes: FET4 [YMR319C] or FET3 [YMR058W]
   Evidence: PMID 9115232

25. isoamyl acetate transport (r_1180)
   isoamyl acetate [cytoplasm] -> isoamyl acetate [extracellular]
   Evidence: PMID 10653746

26. isobutyl acetate transport (r_1181)
   isobutyl acetate [cytoplasm] -> isobutyl acetate [extracellular]
   Evidence: PMID 10653746

27. L-alanine transport (r_1183)
   H+ [extracellular] + L-alanine [extracellular] <-> H+ [cytoplasm] + L-alanine [cytoplasm]
   Genes: AGP1 [YCL025C] or GAP1 [YKR039W] or PUT4 [YOR348C] or DIP5 [YPL265W]
   Evidence: PMID 7495881, 9489675

28. L-arganine transport (r_1184)
   H+ [extracellular] + L-arginine [extracellular] <-> H+ [cytoplasm] + L-arginine [cytoplasm]
   Genes: CAN1 [YEL063C] or GAP1 [YKR039W] or ALP1 [YNL270C]

29. L-asparagine transport (r_1186)
   H+ [extracellular] + L-asparagine [extracellular] <-> H+ [cytoplasm] + L-asparagine [cytoplasm]
   Genes: AGP1 [YCL025C] or GNP1 [YDR508C] or GAP1 [YKR039W] or DIP5 [YPL265W]
   Evidence: PMID 8660458

30. L-aspartate transport (r_1190)
   H+ [extracellular] + L-aspartate [extracellular] <-> H+ [cytoplasm] + L-aspartate [cytoplasm]
   Genes: AGP3 [YFL055W] or GAP1 [YKR039W] or DIP5 [YPL265W]

31. L-cystine transport (r_1192)
   H+ [extracellular] + L-cysteine [extracellular] <-> H+ [cytoplasm] + L-cysteine [cytoplasm]
   Genes: BAP2 [YBR068C] or TAT1 [YBR069C] or AGP1 [YCL025C] or BAP3 [YDR046C] or GNP1 [YDR508C] or GAP1 [YKR039W] or TAT2 [YOL020W]
   Evidence: PMID 9573211

32. L-glutamate transport (r_1196)
   H+ [extracellular] + L-glutamate [extracellular] <-> H+ [cytoplasm] + L-glutamate [cytoplasm]
   Genes: AGP1 [YCL025C] or AGP3 [YFL055W] or GAP1 [YKR039W] or DIP5 [YPL265W]

33. L-glutamine transport (r_1199)
   H+ [extracellular] + L-glutamine [extracellular] <-> H+ [cytoplasm] + L-glutamine [cytoplasm]
   Genes: AGP1 [YCL025C] or GNP1 [YDR508C] or GAP1 [YKR039W] or DIP5 [YPL265W]

34. L-histidine transport (r_1201)
   H+ [extracellular] + L-histidine [extracellular] <-> H+ [cytoplasm] + L-histidine [cytoplasm]
   Genes: TAT1 [YBR069C] or HIP1 [YGR191W] or GAP1 [YKR039W]

35. L-isoleucine transport (r_1205)
   H+ [extracellular] + L-isoleucine [extracellular] <-> H+ [cytoplasm] + L-isoleucine [cytoplasm]
   Genes: BAP2 [YBR068C] or TAT1 [YBR069C] or AGP1 [YCL025C] or BAP3 [YDR046C] or GAP1 [YKR039W]

36. L-leucine transport (r_1211)
   H+ [extracellular] + L-leucine [extracellular] <-> H+ [cytoplasm] + L-leucine [cytoplasm]
   Genes: BAP2 [YBR068C] or TAT1 [YBR069C] or AGP1 [YCL025C] or BAP3 [YDR046C] or GNP1 [YDR508C] or GAP1 [YKR039W]

37. L-lysine transport (r_1213)
   H+ [extracellular] + L-lysine [extracellular] <-> H+ [cytoplasm] + L-lysine [cytoplasm]
   Genes: GAP1 [YKR039W] or LYP1 [YNL268W]

38. L-methionine transport (r_1214)
   H+ [extracellular] + L-methionine [extracellular] <-> H+ [cytoplasm] + L-methionine [cytoplasm]
   Genes: BAP2 [YBR068C] or AGP1 [YCL025C] or BAP3 [YDR046C] or GNP1 [YDR508C] or MUP1 [YGR055W] or MUP3 [YHL036W] or GAP1 [YKR039W]

39. L-phenylalanine transport (r_1215)
   H+ [extracellular] + L-phenylalanine [extracellular] <-> H+ [cytoplasm] + L-phenylalanine [cytoplasm]
   Genes: BAP2 [YBR068C] or AGP1 [YCL025C] or BAP3 [YDR046C] or GAP1 [YKR039W] or TAT2 [YOL020W]

40. L-proline transport (r_1216)
   H+ [extracellular] + L-proline [extracellular] <-> H+ [cytoplasm] + L-proline [cytoplasm]
   Genes: GAP1 [YKR039W] or PUT4 [YOR348C]

41. L-serine transport (r_1217)
   H+ [extracellular] + L-serine [extracellular] <-> H+ [cytoplasm] + L-serine [cytoplasm]
   Genes: AGP1 [YCL025C] or GNP1 [YDR508C] or AGP3 [YFL055W] or GAP1 [YKR039W] or DIP5 [YPL265W] or TMS1 [YDR105C]

42. L-threonine transport (r_1218)
   H+ [extracellular] + L-threonine [extracellular] <-> H+ [cytoplasm] + L-threonine [cytoplasm]
   Genes: AGP1 [YCL025C] or GNP1 [YDR508C] or GAP1 [YKR039W]
   Evidence: PMID 9489675

43. L-tryptophan transport (r_1219)
   H+ [extracellular] + L-tryptophan [extracellular] <-> H+ [cytoplasm] + L-tryptophan [cytoplasm]
   Genes: BAP2 [YBR068C] or TAT1 [YBR069C] or BAP3 [YDR046C] or GAP1 [YKR039W] or TAT2 [YOL020W]
   Evidence: PMID 9573211

44. L-tyrosine transport (r_1223)
   H+ [extracellular] + L-tyrosine [extracellular] <-> H+ [cytoplasm] + L-tyrosine [cytoplasm]
   Genes: BAP2 [YBR068C] or TAT1 [YBR069C] or AGP1 [YCL025C] or BAP3 [YDR046C] or GAP1 [YKR039W] or TAT2 [YOL020W]

45. L-valine transport (r_1224)
   H+ [extracellular] + L-valine [extracellular] <-> H+ [cytoplasm] + L-valine [cytoplasm]
   Genes: BAP2 [YBR068C] or TAT1 [YBR069C] or AGP1 [YCL025C] or BAP3 [YDR046C] or GAP1 [YKR039W]

46. lanosterol transport (r_1225)
   lanosterol [extracellular] <-> lanosterol [cytoplasm]
   Genes: PDR11 [YIL013C] or AUS1 [YOR011W]
   Evidence: PMID 12077145

47. maltose transport (r_1227)
   H+ [extracellular] + maltose [extracellular] -> H+ [cytoplasm] + maltose [cytoplasm]
   Genes: MAL31 [YBR298C] or MPH2 [YDL247W] or MAL11 [YGR289C] or MPH3 [YJR160C]
   Evidence: PMID 7483839

48. orntithine transport (r_1238)
   H+ [extracellular] + ornithine [extracellular] <-> H+ [cytoplasm] + ornithine [cytoplasm]
   Genes: GAP1 [YKR039W]

49. phenethyl acetate transport (r_1243)
   phenethyl acetate [cytoplasm] -> phenethyl acetate [extracellular]
   Evidence: PMID 10653746

50. phosphate transport (r_1244)
   H+ [extracellular] + phosphate [extracellular] <-> H+ [cytoplasm] + phosphate [cytoplasm]
   Genes: PHO89 [YBR296C] or PHO87 [YCR037C] or PHO90 [YJL198W] or PHO84 [YML123C] or PHO91 [YNR013C]

51. potassium transport (r_1249)
   H+ [extracellular] + potassium [extracellular] <-> H+ [cytoplasm] + potassium [cytoplasm]
   Genes: NHX1 [YDR456W] or TRK1 [YJL129C]
   Evidence: PMID 3043197

52. putrescine transport (r_1251)
   H+ [cytoplasm] + putrescine [extracellular] <-> H+ [extracellular] + putrescine [cytoplasm]
   Genes: TPO1 [YLL028W] or TPO4 [YOR273C]
   Evidence: PMID 9920864

53. S-adenosyl-L-methionine transport (r_1255)
   H+ [extracellular] + S-adenosyl-L-methionine [extracellular] -> H+ [cytoplasm] + S-adenosyl-L-methionine [cytoplasm]
   Genes: SAM3 [YPL274W]

54. sodium proton antiporter (r_1258)
   H+ [extracellular] + sodium [cytoplasm] <-> H+ [cytoplasm] + sodium [extracellular]
   Genes: NHX1 [YDR456W] or NHA1 [YLR138W]

55. spermidine transport (r_1260)
   H+ [cytoplasm] + spermidine [extracellular] <-> H+ [extracellular] + spermidine [cytoplasm]
   Genes: AGP2 [YBR132C] or DUR3 [YHL016C] or GAP1 [YKR039W] or TPO1 [YLL028W] or TPO4 [YOR273C] or SAM3 [YPL274W]
   Evidence: PMID 17218313, 9920864

56. spermine transport (r_1262)
   H+ [cytoplasm] + spermine [extracellular] <-> H+ [extracellular] + spermine [cytoplasm]
   Genes: TPO2 [YGR138C] or TPO1 [YLL028W] or TPO4 [YOR273C] or TPO3 [YPR156C]
   Evidence: PMID 9920864

57. sulfate uniport (r_1266)
   sulphate [extracellular] -> sulphate [cytoplasm]
   Genes: SUL1 [YBR294W] or SUL2 [YLR092W]

58. sulfite transport (r_1267)
   sulphite [cytoplasm] -> sulphite [extracellular]
   Genes: SSU1 [YPL092W]
   Evidence: PMID 10870099

59. taurine transport (r_1268)
   taurine [cytoplasm] <-> taurine [extracellular]
   Evidence: PMID 8293962

60. water diffusion (r_1277)
   H2O [extracellular] <-> H2O [cytoplasm]
   Genes: AQY2 [YLL052C] or AQY1 [YPR192W]
   Evidence: PMID 9765289

61. 2-isopropylmalate transport (r_1573)
   2-isopropylmalate [cytoplasm] <-> 2-isopropylmalate [extracellular]

62. 2-methyl-1-butanol transport (r_1575)
   2-methylbutanol [cytoplasm] <-> 2-methylbutanol [extracellular]

63. 2-methylbutanal transport (r_1578)
   2-methylbutanal [cytoplasm] <-> 2-methylbutanal [extracellular]

64. 2-methylpropanal transport (r_1582)
   isobutyraldehyde [cytoplasm] <-> isobutyraldehyde [extracellular]

65. 2-phenylethanol transport (r_1590)
   2-phenylethanol [extracellular] <-> 2-phenylethanol [cytoplasm]

66. 3-methyl-oxopentanoate trasport (r_1597)
   (S)-3-methyl-2-oxopentanoate [extracellular] <-> (S)-3-methyl-2-oxopentanoate [cytoplasm]

67. 3-methylbutanal transport (r_1599)
   3-methylbutanal [cytoplasm] <-> 3-methylbutanal [extracellular]
   Note: MetaNetX ID curated (PR #220)

68. 4-aminobenzoate transport (r_1605)
   4-aminobenzoate [cytoplasm] <-> 4-aminobenzoate [extracellular]

69. 7,8-diaminononanoate transport (r_1628)
   7,8-diaminononanoate [extracellular] <-> 7,8-diaminononanoate [cytoplasm]

70. acetaldehyde transport (r_1633)
   acetaldehyde [extracellular] <-> acetaldehyde [cytoplasm]

71. citrate transport (r_1686)
   citrate [extracellular] <-> citrate [cytoplasm]

72. CO2 transport (r_1697)
   CO2 [cytoplasm] <-> CO2 [extracellular]

73. D-arabinose transport (r_1707)
   D-arabinose [extracellular] <-> D-arabinose [cytoplasm]
   Genes: HXT7 [YDR342C] or HXT4 [YHR092C]

74. D-glucosamine 6-phosphate uniport (r_1713)
   alpha-D-glucosamine 6-phosphate [extracellular] <-> alpha-D-glucosamine 6-phosphate [cytoplasm]

75. D-xylose transport (r_1719)
   D-xylose [extracellular] <-> D-xylose [cytoplasm]
   Genes: HXT4 [YHR092C]

76. deoxyadenosine transport (r_1728)
   2'-deoxyadenosine [extracellular] -> 2'-deoxyadenosine [cytoplasm]

77. deoxycytidine transport (r_1731)
   deoxycytidine [extracellular] -> deoxycytidine [cytoplasm]

78. deoxyguanosine transport (r_1732)
   2'-deoxyguanosine [extracellular] -> 2'-deoxyguanosine [cytoplasm]

79. deoxyinosine transport (r_1733)
   2'-deoxyinosine [extracellular] -> 2'-deoxyinosine [cytoplasm]

80. dTTP uniport (r_1750)
   dTTP [extracellular] <-> dTTP [cytoplasm]

81. ethanol transport (r_1762)
   ethanol [cytoplasm] <-> ethanol [extracellular]

82. myristate (n-C14:0) transport (r_1777)
   myristate [extracellular] <-> myristate [cytoplasm]

83. formate transport (r_1795)
   formate [extracellular] <-> formate [cytoplasm]
   Genes: AQR1 [YNL065W]

84. formate transport (r_1796)
   fumarate [extracellular] <-> fumarate [cytoplasm]

85. glycoaldehyde transport (r_1813)
   glycolaldehyde [extracellular] <-> glycolaldehyde [cytoplasm]

86. glyoxylate transport (r_1816)
   glyoxylate [cytoplasm] <-> glyoxylate [extracellular]
   Genes: AQR1 [YNL065W]

87. guanosine transport (r_1823)
   guanosine [extracellular] -> guanosine [cytoplasm]

88. H+ diffusion (r_1824)
   H+ [extracellular] -> H+ [cytoplasm]

89. hypoxanthine transport (r_1842)
   hypoxanthine [extracellular] <-> hypoxanthine [cytoplasm]

90. indole-3-acetaldehyde transport (r_1845)
   indol-3-ylacetaldehyde [cytoplasm] <-> indol-3-ylacetaldehyde [extracellular]

91. inosine transport (r_1848)
   inosine [extracellular] -> inosine [cytoplasm]

92. isoamyl alcohol transport (r_1863)
   isoamylol [cytoplasm] <-> isoamylol [extracellular]

93. isobutyl alcohol transport (r_1868)
   isobutanol [cytoplasm] <-> isobutanol [extracellular]

94. L-arabinitol transport (r_1876)
   L-arabinitol [extracellular] <-> L-arabinitol [cytoplasm]

95. L-arabinoase transport (r_1877)
   L-arabinose [extracellular] <-> L-arabinose [cytoplasm]
   Genes: HXT7 [YDR342C] or HXT4 [YHR092C]

96. L-homoserine transport (r_1895)
   L-homoserine [extracellular] <-> L-homoserine [cytoplasm]

97. L-malate transport (r_1901)
   (S)-malate [extracellular] <-> (S)-malate [cytoplasm]

98. alpha-ketoglutarate/malate transporter (r_1652)
   (S)-malate [extracellular] + 2-oxoglutarate [cytoplasm] <-> (S)-malate [cytoplasm] + 2-oxoglutarate [extracellular]

99. 2-oxoglutarate transport (r_1588)
   2-oxoglutarate [extracellular] <-> 2-oxoglutarate [cytoplasm]

100. L-sorbose transport (r_1910)
   L-sorbose [extracellular] <-> L-sorbose [cytoplasm]
   Genes: HXT15 [YDL245C] or HXT7 [YDR342C] or HXT6 [YDR343C] or HXT3 [YDR345C] or HXT13 [YEL069C] or HXT10 [YFL011W] or HXT4 [YHR092C] or HXT5 [YHR096C] or HXT8 [YJL214W] or HXT9 [YJL219W] or HXT16 [YJR158W] or HXT17 [YNR072W] or HXT11 [YOL156W]

101. NMN transport (r_1972)
   NMN [extracellular] -> NMN [cytoplasm]

102. O2 transport (r_1979)
   oxygen [extracellular] <-> oxygen [cytoplasm]

103. oxaloacetate transport (r_1988)
   oxaloacetate [cytoplasm] <-> oxaloacetate [extracellular]

104. oxidized glutathione uniport (r_1990)
   glutathione disulfide [extracellular] -> glutathione disulfide [cytoplasm]
   Genes: OPT1 [YJL212C]

105. PAP uniport (r_1998)
   adenosine 3',5'-bismonophosphate [extracellular] <-> adenosine 3',5'-bismonophosphate [cytoplasm]

106. phenylacetaldehyde transport (r_2002)
   phenylacetaldehyde [cytoplasm] <-> phenylacetaldehyde [extracellular]

107. ribose transporter (r_2041)
   D-ribose [extracellular] -> D-ribose [cytoplasm]
   Genes: HXT7 [YDR342C] or HXT4 [YHR092C]

108. succinate transport (r_2057)
   succinate [extracellular] <-> succinate [cytoplasm]

109. thymidine transport (r_2075)
   thymidine [extracellular] <-> thymidine [cytoplasm]

110. tryptophol transport (r_2084)
   tryptophol [cytoplasm] <-> tryptophol [extracellular]

111. xanthine transport (r_2101)
   9H-xanthine [extracellular] <-> 9H-xanthine [cytoplasm]

112. xanthosine transport (r_2103)
   xanthosine [extracellular] -> xanthosine [cytoplasm]

113. xylitol transport (r_2105)
   xylitol [extracellular] <-> xylitol [cytoplasm]
   Genes: HXT15 [YDL245C] or FPS1 [YLL043W]

114. 14-demethyllanosterol transport (r_2136)
   14-demethyllanosterol [extracellular] <-> 14-demethyllanosterol [cytoplasm]

115. ergosta-5,7,22,24(28)-tetraen-3beta-ol transport (r_2139)
   ergosta-5,7,22,24(28)-tetraen-3beta-ol [extracellular] <-> ergosta-5,7,22,24(28)-tetraen-3beta-ol [cytoplasm]

116. octanoate (n-C8:0) transport (r_2184)
   octanoate [extracellular] <-> octanoate [cytoplasm]

117. decanoate (n-C10:0) transport (r_2185)
   decanoate [extracellular] <-> decanoate [cytoplasm]

118. butyrate (n-C4:0) transport (r_2190)
   butyrate [extracellular] <-> butyrate [cytoplasm]
   Genes: AQR1 [YNL065W]

119. hexanoate (n-C6:0) transport (r_2191)
   hexanoate [extracellular] <-> hexanoate [cytoplasm]
   Genes: AQR1 [YNL065W]

120. glycerol 2-phosphate(2-) transport (r_4341)
   glycerol 2-phosphate(2-) [extracellular] <-> glycerol 2-phosphate(2-) [cytoplasm]
   Note: added after the Biolog update (PR #149); bigg:GLYC2Ptex;glycerol 2-phosphate(2-)_P Source | MetaNetX ID curated (PR #220)

121. L-Threonine phosphate transport in via proton symport (r_4343)
   H+ [extracellular] + O-phospho-L-threonine [extracellular] <-> H+ [cytoplasm] + O-phospho-L-threonine [cytoplasm]
   Note: added after the Biolog update (PR #149); seed:rxn11407;O-phospho-L-threonine_P Source

122. Guanosine transport via proton symport (r_4346)
   H+ [extracellular] + guanosine 2'-monophosphate [extracellular] <-> H+ [cytoplasm] + guanosine 2'-monophosphate [cytoplasm]
   Note: added after the Biolog update (PR #149); guanosine 2'-monophosphate_P Source

123. Guanosine transport via proton symport(for 3'-GMP) (r_4348)
   H+ [extracellular] + 3'-GMP [extracellular] <-> H+ [cytoplasm] + 3'-GMP [cytoplasm]
   Note: added after the Biolog update (PR #149); 3'-GMP_P Source

124. 2-Phosphoglycolate transport in/out via proton symport (r_4349)
   H+ [extracellular] + 2-phosphoglycolate [extracellular] <-> H+ [cytoplasm] + 2-phosphoglycolate [cytoplasm]
   Note: added after the Biolog update (PR #149); seed:rxn05473;2-phosphoglycolate_P Source

125. cysteamine S-phosphate transport via proton symport (r_4352)
   cysteamine S-phosphate [extracellular] <-> cysteamine S-phosphate [cytoplasm]
   Note: added after the Biolog update (PR #149); cysteamine S-phosphate_P Source

126. 2-aminobutyrate transport (r_4356)
   H+ [extracellular] + 2-aminobutanoate [extracellular] <-> H+ [cytoplasm] + 2-aminobutanoate [cytoplasm]
   Note: added after the Biolog update (PR #149); 2-aminobutanoate_N Source

127. Uridine 2'-phosphate transport in via proton symport (r_4358)
   H+ [extracellular] + uridine 2'-phosphate [extracellular] <-> H+ [cytoplasm] + uridine 2'-phosphate [cytoplasm]
   Note: added after the Biolog update (PR #149); seed:rxn11403;uridine 2'-phosphate_P Source

128. 3'-UMP transport in via proton symport (r_4360)
   H+ [extracellular] + 3'-UMP [extracellular] <-> H+ [cytoplasm] + 3'-UMP [cytoplasm]
   Note: added after the Biolog update (PR #149); seed:rxn05480;3'-UMP_P Source

129. Gly-Met transport via proton symport (r_4361)
   H+ [extracellular] + Gly-Met [extracellular] <-> H+ [cytoplasm] + Gly-Met [cytoplasm]
   Genes: DAL5 [YJR152W] or PTR2 [YKR093W]
   Note: added after the Biolog update (PR #149); seed:rxn12552;Gly-Met_N Source

130. N-phosphocreatine transport (r_4364)
   H+ [extracellular] + N-phosphocreatine [extracellular] <-> H+ [cytoplasm] + N-phosphocreatine [cytoplasm]
   Note: added after the Biolog update (PR #149); N-phosphocreatine_P Source

131. creatinine transport (r_4365)
   H+ [extracellular] + creatinine [extracellular] <-> H+ [cytoplasm] + creatinine [cytoplasm]
   Note: added after the Biolog update (PR #149); N-phosphocreatine_P Source

132. L-arginine phosphate transport in/out via proton symport (r_4367)
   H+ [extracellular] + N(omega)-phospho-L-arginine [extracellular] <-> H+ [cytoplasm] + N(omega)-phospho-L-arginine [cytoplasm]
   Note: added after the Biolog update (PR #149); seed:rxn05502;N(omega)-phospho-L-arginine_P Source